Pathway: Teichoic acid biosynthesis - Lactiplantibacillus plantarum subsp. plantarum P-8
KEGG pathway lpr00552
Organism: Lactiplantibacillus plantarum subsp. plantarum P-8 (Prokaryotes > Bacteria > Bacilli > Lactiplantibacillus)
Genes are placed on KEGG's reference pathway by orthology. The organism may not use every step.
Class: Metabolism > Glycan biosynthesis and metabolism

Teichoic acids (TAs) are a class of cell surface glycopolymers found in the cell wall of Gram-positive bacteria. They are anionic polymers consisting of glycerol phosphate (GroP) or ribitol phosphate (RboP) repeat units linked by phosphodiester bonds. There are two types of teichoic acids: wall teichoic acid (WTA), which is attached to peptidoglycan by a disaccharide linkage unit, and lipoteichoic acid (LTA), which is attached to the plasma membrane by the Glc-DAG anchor. The repat units of both WTA and LTA may further be modified by glycosyl residues and/or D-alanine esters, generating structural variations.

Reactions
  CDP-choline + (FucNAc4N)1 (GalNAc)2 (Glc)1 (Rib-ol)1 (P)1 (PP-Und)1 => (Cho)1 (FucNAc4N)1 (GalNAc)2 (Glc)1 (Rib-ol)1 (P)2 (PP-Und)1. CDP-choline + G13199 <=> CMP + G13200 (R12821, EC 2.7.8.-). Catalysed by lipopolysaccharide cholinephosphotransferase: LBP_cg0640.
  di-trans,poly-cis-Undecaprenyl diphosphate => di-trans,poly-cis-Undecaprenyl phosphate. di-trans,poly-cis-Undecaprenyl diphosphate + H2O <=> di-trans,poly-cis-Undecaprenyl phosphate + Orthophosphate (R05627, EC 3.6.1.27). Catalysed by undecaprenyl-diphosphatase: LBP_cg2764.
  D-Alanine + (DAG)1 (Glc)2 (GlcNAc)1 (Gro)2 (*)1 (P)2 => (Ala)1 (DAG)1 (Glc)2 (GlcNAc)1 (Gro)2 (*)1 (P)2. ATP + D-Alanine + G13185 <=> AMP + Diphosphate + G13186 (R12812, EC 6.1.1.13). Catalysed by D-alanine--poly(phosphoribitol) ligase subunit 1: LBP_cg1582; membrane protein involved in D-alanine export: LBP_cg1581; D-alanine transfer protein: LBP_cg1579; D-alanine--poly(phosphoribitol) ligase subunit 2: LBP_cg1073, LBP_cg1580.
  D-Alanine + (DAG)1 (Gal)2 (Glc)1 (Gro)2 (*)1 (P)2 => (Ala)1 (DAG)1 (Gal)2 (Glc)1 (Gro)2 (*)1 (P)2. ATP + D-Alanine + G13192 <=> AMP + Diphosphate + G13193 (R12904, EC 6.1.1.13). Catalysed by D-alanine--poly(phosphoribitol) ligase subunit 1: LBP_cg1582; membrane protein involved in D-alanine export: LBP_cg1581; D-alanine transfer protein: LBP_cg1579; D-alanine--poly(phosphoribitol) ligase subunit 2: LBP_cg1073, LBP_cg1580.
  UDP-N-acetyl-D-glucosamine + di-trans,poly-cis-Undecaprenyl phosphate => N-Acetyl-alpha-D-glucosaminyl-diphospho-ditrans,octacis-undecaprenol. UDP-N-acetyl-D-glucosamine + di-trans,poly-cis-Undecaprenyl phosphate <=> N-Acetyl-alpha-D-glucosaminyl-diphospho-ditrans,octacis-undecaprenol + UMP (R12859, EC 2.7.8.33). Catalysed by UDP-GlcNAc:undecaprenyl-phosphate/decaprenyl-phosphate GlcNAc-1-phosphate transferase: LBP_cg0540.
  N-Acetyl-alpha-D-glucosaminyl-diphospho-ditrans,octacis-undecaprenol + UDP-N-acetyl-D-mannosamine => N-Acetyl-beta-D-mannosaminyl-(1->4)-N-acetyl-alpha-D-glucosaminyl-diphospho-ditrans,octacis-undecaprenol. UDP-N-acetyl-D-mannosamine + N-Acetyl-alpha-D-glucosaminyl-diphospho-ditrans,octacis-undecaprenol <=> N-Acetyl-beta-D-mannosaminyl-(1->4)-N-acetyl-alpha-D-glucosaminyl-diphospho-ditrans,octacis-undecaprenol + UDP (R06129, EC 2.4.1.187). Catalysed by N-acetylglucosaminyldiphosphoundecaprenol N-acetyl-beta-D-mannosaminyltransferase: LBP_cg0455.
  CDP-glycerol + 4-O-[(2R)-1-Glycerophospho]-N-acetyl-beta-D-mannosaminyl-(1->4)-N-acetyl-alpha-D-glucosaminyl-diphospho-ditrans,octacis-undecaprenol => PolyGroP-WTA. n CDP-glycerol + 4-O-[(2R)-1-Glycerophospho]-N-acetyl-beta-D-mannosaminyl-(1->4)-N-acetyl-alpha-D-glucosaminyl-diphospho-ditrans,octacis-undecaprenol <=> n CMP + PolyGroP-WTA (R12861, EC 2.7.8.12). Catalysed by CDP-glycerol glycerophosphotransferase: LBP_cg0231.
  PolyGroP-WTA + UDP-D-glucose => alpha-Glycosylated WTA. n UDP-D-glucose + PolyGroP-WTA <=> n UDP + alpha-Glycosylated WTA (R12862, EC 2.4.1.52). Catalysed by poly(glycerol-phosphate) alpha-glucosyltransferase: LBP_cg0993, LBP_cg1001, LBP_cg1002, LBP_cg2051, LBP_cg2327, LBP_cg2328.
  D-Alanine + alpha-Glycosylated WTA => (Ala)1 (Glc)1 (GlcNAc)1 (Gro)2 (ManNAc)1 (*)1 (P)2 (PP-Und)1. ATP + D-Alanine + alpha-Glycosylated WTA <=> AMP + Diphosphate + G13180 (R12863, EC 6.1.1.13). Catalysed by D-alanine--poly(phosphoribitol) ligase subunit 1: LBP_cg1582; membrane protein involved in D-alanine export: LBP_cg1581; D-alanine transfer protein: LBP_cg1579; D-alanine--poly(phosphoribitol) ligase subunit 2: LBP_cg1073, LBP_cg1580.
  CDP-ribitol + Und-PP-GlcNAc-ManNAc-GroP-RboP => PolyRboP-WTA. n CDP-ribitol + Und-PP-GlcNAc-ManNAc-GroP-RboP <=> n CMP + PolyRboP-WTA (R12865, EC 2.7.8.47). Catalysed by CDP-ribitol ribitolphosphotransferase / teichoic acid ribitol-phosphate polymerase: LBP_cg1415.
  D-Alanine + beta-Glycosylated WTA => (Ala)1 (Glc)1 (GlcNAc)1 (Gro)1 (ManNAc)1 (Rib-ol)2 (*)1 (P)3 (PP-Und)1. ATP + D-Alanine + beta-Glycosylated WTA <=> AMP + Diphosphate + G13171 (R12867, EC 6.1.1.13). Catalysed by D-alanine--poly(phosphoribitol) ligase subunit 1: LBP_cg1582; membrane protein involved in D-alanine export: LBP_cg1581; D-alanine transfer protein: LBP_cg1579; D-alanine--poly(phosphoribitol) ligase subunit 2: LBP_cg1073, LBP_cg1580.
  (GlcNAc)1 (Gro)2 (ManNAc)1 (P)2 (PP-Und)1 + CDP-ribitol => (GlcNAc)1 (Gro)2 (ManNAc)1 (Rib-ol)1 (*)1 (P)3 (PP-Und)1. n CDP-ribitol + G13172 <=> n CMP + G13173 (R12869, EC 2.7.8.14). Catalysed by CDP-ribitol ribitolphosphotransferase / teichoic acid ribitol-phosphate polymerase: LBP_cg1415.
  D-Alanine + alpha-O-GlcNAcylated WTA => (Ala)1 (GlcNAc)2 (Gro)2 (ManNAc)1 (Rib-ol)1 (*)1 (P)3 (PP-Und)1. ATP + D-Alanine + alpha-O-GlcNAcylated WTA <=> AMP + Diphosphate + G13175 (R12871, EC 6.1.1.13). Catalysed by D-alanine--poly(phosphoribitol) ligase subunit 1: LBP_cg1582; membrane protein involved in D-alanine export: LBP_cg1581; D-alanine transfer protein: LBP_cg1579; D-alanine--poly(phosphoribitol) ligase subunit 2: LBP_cg1073, LBP_cg1580.
  D-Alanine + beta-O-GlcNAcylated WTA => (Ala)1 (GlcNAc)2 (Gro)2 (ManNAc)1 (Rib-ol)1 (*)1 (P)3 (PP-Und)1. ATP + D-Alanine + beta-O-GlcNAcylated WTA <=> AMP + Diphosphate + G13177 (R12873, EC 6.1.1.13). Catalysed by D-alanine--poly(phosphoribitol) ligase subunit 1: LBP_cg1582; membrane protein involved in D-alanine export: LBP_cg1581; D-alanine transfer protein: LBP_cg1579; D-alanine--poly(phosphoribitol) ligase subunit 2: LBP_cg1073, LBP_cg1580.
  D-Alanine + (GlcNAc)2 (Gro)2 (ManNAc)1 (Rib-ol)1 (*)1 (P)3 (PP-Und)1 => (Ala)1 (GlcNAc)2 (Gro)2 (ManNAc)1 (Rib-ol)1 (*)1 (P)3 (PP-Und)1. ATP + D-Alanine + G13178 <=> AMP + Diphosphate + G13179 (R12875, EC 6.1.1.13). Catalysed by D-alanine--poly(phosphoribitol) ligase subunit 1: LBP_cg1582; membrane protein involved in D-alanine export: LBP_cg1581; D-alanine transfer protein: LBP_cg1579; D-alanine--poly(phosphoribitol) ligase subunit 2: LBP_cg1073, LBP_cg1580.
  Phosphatidylglycerol + Glc2-DAG => GroP-Glc2DAG. Phosphatidylglycerol + Glc2-DAG <=> 1,2-Diacyl-sn-glycerol + GroP-Glc2DAG (R12900, EC 2.7.8.20). Catalysed by lipoteichoic acid synthase: LBP_cg0981, LBP_cg2125.
  Phosphatidylglycerol + GroP-Glc2DAG => Polyglycerolphosphate lipoteichoic acid. n Phosphatidylglycerol + GroP-Glc2DAG <=> n 1,2-Diacyl-sn-glycerol + Polyglycerolphosphate lipoteichoic acid (R12901). Catalysed by lipoteichoic acid synthase: LBP_cg0981, LBP_cg2125.
  UDP-D-glucose + 1,2-Diacyl-sn-glycerol => alpha-Glc-DAG. UDP-D-glucose + 1,2-Diacyl-sn-glycerol <=> UDP + alpha-Glc-DAG (R12902, EC 2.4.1.337). Catalysed by 1,2-diacylglycerol 3-alpha-glucosyltransferase: LBP_cg0975.
  UDP-D-galactose + alpha-Glc-DAG => GalGlc-DAG. UDP-D-galactose + alpha-Glc-DAG <=> UDP + GalGlc-DAG (R12903, EC 2.4.1.-). Catalysed by 1,2-diacylglycerol-3-alpha-glucose alpha-1,2-galactosyltransferase: LBP_cg0976.
  Phosphatidylglycerol + GroP-Gal-Glc-DAG => Polyglycerolphosphate lipoteichoic acid. n Phosphatidylglycerol + GroP-Gal-Glc-DAG <=> n 1,2-Diacyl-sn-glycerol + Polyglycerolphosphate lipoteichoic acid (R12813). Catalysed by lipoteichoic acid synthase: LBP_cg0981, LBP_cg2125.

Other genes on the map
  LBP_cg0250: LytR family transcriptional regulator [K01005; EC 2.7.8.-]
  LBP_cg0477: Transcription regulator [K01005; EC 2.7.8.-]
  LBP_cg0788: Transcription regulator [K01005; EC 2.7.8.-]
  LBP_cg1629: Transcription regulator [K01005; EC 2.7.8.-]
